A KEGG organism pathway
Organism: Enterobacter sp. HK169 (Prokaryotes > Bacteria > Enterobacteria > Enterobacter)
Derived from the reference map by orthology, which does not show that the pathway is active here.
Only part of this genome's gene assignments is listed here.

[Reaction sequence 1]
1. Sedoheptulose 7-phosphate <=> D-glycero-beta-D-manno-Heptose 7-phosphate (R05645, EC 5.3.1.28). Catalysed by D-sedoheptulose 7-phosphate isomerase: gmhA (EnteroDNA1_03621).
2. D-glycero-beta-D-manno-Heptose 7-phosphate => D-glycero-beta-D-manno-Heptose 1,7-bisphosphate. ATP + D-glycero-beta-D-manno-Heptose 7-phosphate <=> ADP + D-glycero-beta-D-manno-Heptose 1,7-bisphosphate (R05646, EC 2.7.1.167). Catalysed by D-beta-D-heptose 7-phosphate kinase / D-beta-D-heptose 1-phosphate adenosyltransferase: hldE (EnteroDNA1_02120).
3. D-glycero-beta-D-manno-Heptose 1,7-bisphosphate => D-glycero-beta-D-manno-Heptose 1-phosphate. D-glycero-beta-D-manno-Heptose 1,7-bisphosphate + H2O <=> D-glycero-beta-D-manno-Heptose 1-phosphate + Orthophosphate (R05647, EC 3.1.3.82). Catalysed by D-glycero-D-manno-heptose 1,7-bisphosphate phosphatase: gmhB (EnteroDNA1_03594).
4. D-glycero-beta-D-manno-Heptose 1-phosphate => ADP-D-glycero-beta-D-manno-heptose. ATP + D-glycero-beta-D-manno-Heptose 1-phosphate <=> Diphosphate + ADP-D-glycero-beta-D-manno-heptose (R05644, EC 2.7.7.70). Catalysed by D-beta-D-heptose 7-phosphate kinase / D-beta-D-heptose 1-phosphate adenosyltransferase: hldE.
5. ADP-D-glycero-beta-D-manno-heptose <=> ADP-L-glycero-beta-D-manno-heptose (R05176, EC 5.1.3.20). Catalysed by ADP-L-glycero-D-manno-heptose 6-epimerase: hldD (EnteroDNA1_02898).

[Reaction sequence 2]
1. D-Ribulose 5-phosphate <=> D-Arabinose 5-phosphate. D-Arabinose 5-phosphate <=> D-Ribulose 5-phosphate (R01530, EC 5.3.1.13). Catalysed by arabinose-5-phosphate isomerase: kdsD (EnteroDNA1_02277).
2. D-Arabinose 5-phosphate => 3-Deoxy-D-manno-octulosonate 8-phosphate. 3-Deoxy-D-manno-octulosonate 8-phosphate + Orthophosphate <=> Phosphoenolpyruvate + D-Arabinose 5-phosphate + H2O (R03254, EC 2.5.1.55). Catalysed by 2-dehydro-3-deoxyphosphooctonate aldolase (KDO 8-P synthase): kdsA (EnteroDNA1_00966).
3. 3-Deoxy-D-manno-octulosonate 8-phosphate => 3-Deoxy-D-manno-octulosonate. 3-Deoxy-D-manno-octulosonate 8-phosphate + H2O <=> 3-Deoxy-D-manno-octulosonate + Orthophosphate (R03350, EC 3.1.3.45). Catalysed by 3-deoxy-D-manno-octulosonate 8-phosphate phosphatase (KDO 8-P phosphatase): kdsC (EnteroDNA1_02278).
4. 3-Deoxy-D-manno-octulosonate => CMP-3-deoxy-D-manno-octulosonate. CTP + 3-Deoxy-D-manno-octulosonate <=> Diphosphate + CMP-3-deoxy-D-manno-octulosonate (R03351, EC 2.7.7.38). Catalysed by 3-deoxy-manno-octulosonate cytidylyltransferase (CMP-KDO synthetase): kdsB (EnteroDNA1_04215).

[Reaction sequence 3 (genes listed for only part of it)]
1. UDP-glucose => UDP-glucuronate. UDP-glucose + H2O + 2 NAD+ <=> UDP-glucuronate + 2 NADH + 2 H+ (R00286, EC 1.1.1.22). Catalysed by UDPglucose 6-dehydrogenase: ugd (EnteroDNA1_01282).
2. UDP-glucuronate => UDP-L-Ara4O. Reaction R07658.
3. UDP-L-Ara4O => UDP-L-Ara4N. UDP-L-Ara4O + L-Glutamate <=> UDP-L-Ara4N + 2-Oxoglutarate (R07659, EC 2.6.1.87). Catalysed by UDP-4-amino-4-deoxy-L-arabinose-oxoglutarate aminotransferase: arnB (EnteroDNA1_02506).
4. UDP-L-Ara4N => UDP-L-Ara4FN. Reaction R07660.
5. UDP-L-Ara4FN => Undecaprenyl phosphate alpha-L-Ara4FN. UDP-L-Ara4FN + di-trans,poly-cis-Undecaprenyl phosphate <=> Undecaprenyl phosphate alpha-L-Ara4FN + UDP (R07661, EC 2.4.2.53). Catalysed by undecaprenyl-phosphate 4-deoxy-4-formamido-L-arabinose transferase: arnC (EnteroDNA1_02505).
6. Undecaprenyl phosphate alpha-L-Ara4FN => Undecaprenyl phosphate alpha-L-Ara4N. Reaction R07662.

[Reaction sequence 4]
1. GDP-mannose => GDP-4-dehydro-6-deoxy-D-mannose. GDP-mannose <=> GDP-4-dehydro-6-deoxy-D-mannose + H2O (R00888, EC 4.2.1.47). Catalysed by GDPmannose 4,6-dehydratase: gmd (EnteroDNA1_01307).
2. GDP-4-dehydro-6-deoxy-D-mannose => GDP-L-fucose. GDP-L-fucose + NADP+ <=> GDP-4-dehydro-6-deoxy-D-mannose + NADPH + H+ (R05692, EC 1.1.1.271). Catalysed by GDP-L-fucose synthase: fcl (EnteroDNA1_01306).

[Reaction sequence 5 (genes listed for only part of it)]
1. Sedoheptulose 7-phosphate <=> D-glycero-alpha-D-manno-Heptose 7-phosphate (R09769, EC 5.3.1.28). Catalysed by D-sedoheptulose 7-phosphate isomerase: gmhA.
2. D-glycero-alpha-D-manno-Heptose 7-phosphate => D-glycero-alpha-D-manno-Heptose 1,7-bisphosphate. Reaction R09770.
3. D-glycero-alpha-D-manno-Heptose 1,7-bisphosphate => D-glycero-alpha-D-manno-Heptose 1-phosphate. D-glycero-alpha-D-manno-Heptose 1,7-bisphosphate + H2O <=> D-glycero-alpha-D-manno-Heptose 1-phosphate + Orthophosphate (R09771, EC 3.1.3.83). Catalysed by D-glycero-D-manno-heptose 1,7-bisphosphate phosphatase: gmhB.
4. D-glycero-alpha-D-manno-Heptose 1-phosphate => GDP-D-glycero-alpha-D-manno-heptose. Reaction R09772.

[Further reactions]
- dTDP-glucose => dTDP-4-oxo-6-deoxy-D-glucose. dTDP-glucose <=> dTDP-4-oxo-6-deoxy-D-glucose + H2O (R06513, EC 4.2.1.46). Catalysed by dTDP-glucose 4,6-dehydratase: rfbB (EnteroDNA1_01294).
- UDP-N-acetyl-alpha-D-glucosamine <=> UDP-N-acetyl-D-mannosamine (R00420, EC 5.1.3.14). Catalysed by UDP-N-acetylglucosamine 2-epimerase (non-hydrolysing): wecB (EnteroDNA1_02613).
- D-Mannose 1-phosphate <=> GDP-mannose. GTP + D-Mannose 1-phosphate <=> Diphosphate + GDP-mannose (R00885, EC 2.7.7.13). Catalysed by mannose-1-phosphate guanylyltransferase: manC1 (EnteroDNA1_01303).
- N-Acetyl-alpha-D-glucosamine 1-phosphate => UDP-N-acetyl-alpha-D-glucosamine. UTP + N-Acetyl-alpha-D-glucosamine 1-phosphate <=> Diphosphate + UDP-N-acetyl-alpha-D-glucosamine (R00416, EC 2.7.7.23). Catalysed by bifunctional UDP-N-acetylglucosamine pyrophosphorylase / glucosamine-1-phosphate N-acetyltransferase: glmU (EnteroDNA1_02762).

This pathway is O-Antigen nucleotide sugar biosynthesis - Enterobacter sp. HK169.
KEGG pathway enhk00541
Class: Metabolism > Glycan biosynthesis and metabolism

[Modules complete in this genome]
- CMP-KDO biosynthesis, ribulose-5P => CMP-KDO (M00063)
- ADP-LDmanHep biosynthesis, sedoheptulose-7P => ADP-LDmanHep (M00064)
- Und-P-alpha-L-Ara4N biosynthesis, UDP-Glc => UDP-L-Ara4FN => Und-P-alpha-L-Ara4N (M00761)
- GDP-L-Fuc biosynthesis, GDP-Man => GDP-L-Fuc (M01016)
- UDP-ManNAcA biosynthesis, UDP-GlcNAc => UDP-ManNAcA (M01014)
